A KEGG organism pathway
Organism: Salpingoeca rosetta (Eukaryotes > Protists > other Opisthokonta > Choanoflagellates) (part 8 of 8)
Genes are placed on KEGG's reference pathway by orthology. The organism may not use every step.

[Further reactions]
5alpha-Pregnane-3,20-dione <=> Progesterone. 5alpha-Pregnane-3,20-dione + NADP+ <=> Progesterone + NADPH + H+ (R02208, EC 1.3.1.22). Catalysed by 3-oxo-5-alpha-steroid 4-dehydrogenase 3 / polyprenol reductase: PTSG_08028.
Arachidonate <=> Phosphatidylcholine. Phosphatidylcholine + H2O <=> 1-Acyl-sn-glycero-3-phosphocholine + Arachidonate (R01317, EC 3.1.1.4). Catalysed by TAG lipase / steryl ester hydrolase / phospholipase A2 / LPA acyltransferase: PTSG_09434.
Prostaglandin D2 <=> Prostaglandin H2. Prostaglandin H2 <=> Prostaglandin D2 (R02266, EC 5.3.99.2). Catalysed by prostaglandin-H2 D-isomerase / glutathione transferase: PTSG_00358.
Nicotinamide-beta-riboside <=> Nicotinamide. Nicotinamide-beta-riboside + Orthophosphate <=> Nicotinamide + alpha-D-Ribose 1-phosphate (R02294, EC 2.4.2.1). Catalysed by purine-nucleoside phosphorylase: PTSG_10686.
Nicotinamide-beta-riboside <=> Nicotinamide D-ribonucleotide. Nicotinamide D-ribonucleotide + H2O <=> Nicotinamide-beta-riboside + Orthophosphate (R02323, EC 3.1.3.5). Catalysed by 5'-nucleotidase: PTSG_12614.
Nicotinamide D-ribonucleotide <=> NAD+. NAD+ + H2O <=> AMP + Nicotinamide D-ribonucleotide (R00103, EC 3.6.1.22). Catalysed by NAD+ diphosphatase: PTSG_06265.
Nicotinamide D-ribonucleotide <=> NAD+. ATP + Nicotinamide D-ribonucleotide <=> Diphosphate + NAD+ (R00137, EC 2.7.7.1, 2.7.7.18). Catalysed by nicotinamide mononucleotide adenylyltransferase: PTSG_08369.
Nicotinamide D-ribonucleotide <=> Nicotinamide. Nicotinamide D-ribonucleotide + Diphosphate <=> Nicotinamide + 5-Phospho-alpha-D-ribose 1-diphosphate (R01271, EC 2.4.2.12). Catalysed by nicotinamide phosphoribosyltransferase: PTSG_05604.
Nicotinamide-beta-riboside <=> Nicotinamide D-ribonucleotide. ATP + Nicotinamide-beta-riboside <=> ADP + Nicotinamide D-ribonucleotide (R02324, EC 2.7.1.22). Catalysed by nicotinamide/nicotinate riboside kinase: PTSG_01467.
L-Rhamnonate <=> 2-Dehydro-3-deoxy-L-rhamnonate. L-Rhamnonate <=> 2-Dehydro-3-deoxy-L-rhamnonate + H2O (R03774, EC 4.2.1.90). Catalysed by L-rhamnonate dehydratase: PTSG_10240.
Deoxyuridine <=> dUMP. ATP + Deoxyuridine <=> ADP + dUMP (R02099, EC 2.7.1.21). Catalysed by thymidine kinase: PTSG_07867.
Deoxyuridine <=> dUMP. dUMP + H2O <=> Deoxyuridine + Orthophosphate (R02102, EC 3.1.3.5, 3.1.3.89). Catalysed by 5'-nucleotidase: PTSG_12614; 5'-deoxynucleotidase: PTSG_01053.
Deoxyuridine <=> Uracil. Deoxyuridine + Orthophosphate <=> Uracil + 2-Deoxy-D-ribose 1-phosphate (R02484, EC 2.4.2.4, 2.4.2.1). Catalysed by thymidine phosphorylase: PTSG_04718; purine-nucleoside phosphorylase: PTSG_10686.
(R)-Lactaldehyde <=> Methylglyoxal. (R)-Lactaldehyde + NAD+ <=> Methylglyoxal + NADH + H+ (R02527, EC 1.1.1.79). Catalysed by glyoxylate/hydroxypyruvate reductase: PTSG_05439.
(R)-S-Lactoylglutathione <=> Methylglyoxal. (R)-S-Lactoylglutathione <=> Glutathione + Methylglyoxal (R02530, EC 4.4.1.5). Catalysed by lactoylglutathione lyase: PTSG_02033.
Prostaglandin F2alpha <=> Prostaglandin E2. Prostaglandin F2alpha + NADP+ <=> Prostaglandin E2 + NADPH + H+ (R02581, EC 1.1.1.184, 1.1.1.189). Catalysed by carbonyl reductase 1: PTSG_00844, PTSG_09068, PTSG_09069.
Prostaglandin E2 <=> Prostaglandin H2. Prostaglandin H2 <=> Prostaglandin E2 (R02265, EC 5.3.99.3). Catalysed by microsomal prostaglandin-E synthase 2: PTSG_04116.
CMP-N-trimethyl-2-aminoethylphosphonate <=> Diacylglyceryl-N-trimethyl-2-aminoethylphosphonate. CMP-N-trimethyl-2-aminoethylphosphonate + 1,2-Diacyl-sn-glycerol <=> CMP + Diacylglyceryl-N-trimethyl-2-aminoethylphosphonate (R04922, EC 2.7.8.2). Catalysed by choline/ethanolamine phosphotransferase: PTSG_09909.
beta-D-Fructose 2,6-bisphosphate <=> beta-D-Fructose 6-phosphate. beta-D-Fructose 2,6-bisphosphate + H2O <=> beta-D-Fructose 6-phosphate + Orthophosphate (R02731, EC 3.1.3.46). Catalysed by 6-phosphofructo-2-kinase / fructose-2,6-biphosphatase 3: PTSG_12869.
beta-D-Fructose 6-phosphate <=> alpha-D-Glucose 6-phosphate. alpha-D-Glucose 6-phosphate <=> beta-D-Fructose 6-phosphate (R02740, EC 5.3.1.9). Catalysed by glucose-6-phosphate isomerase: PTSG_06510.
2-Deoxy-D-ribose 5-phosphate <=> D-Glyceraldehyde 3-phosphate. 2-Deoxy-D-ribose 5-phosphate <=> D-Glyceraldehyde 3-phosphate + Acetaldehyde (R01066, EC 4.1.2.4). Catalysed by deoxyribose-phosphate aldolase: PTSG_04752.
2-Deoxy-D-ribose 5-phosphate <=> Deoxyribose. 2-Deoxy-D-ribose 5-phosphate + ADP <=> Deoxyribose + ATP (R02750, EC 2.7.1.15). Catalysed by ribokinase: PTSG_06221.
(3R)-3-Hydroxyacyl-[acyl-carrier protein] <=> trans-2,3-Dehydroacyl-[acyl-carrier protein]. (3R)-3-Hydroxyacyl-[acyl-carrier protein] <=> trans-2,3-Dehydroacyl-[acyl-carrier protein] + H2O (R10208, EC 4.2.1.-). Catalysed by 3-hydroxyacyl-thioester dehydratase, animal type: PTSG_04866.
XTP <=> Xanthosine 5'-phosphate. XTP + H2O <=> Xanthosine 5'-phosphate + Diphosphate (R02720, EC 3.6.1.66). Catalysed by XTP/dITP diphosphohydrolase: PTSG_00079.
Pantetheine <=> Pantetheine 4'-phosphate. ATP + Pantetheine <=> ADP + Pantetheine 4'-phosphate (R02971, EC 2.7.1.33). Catalysed by type II pantothenate kinase: PTSG_04586.
Leukotriene B4 <=> Leukotriene A4. Leukotriene A4 + H2O <=> Leukotriene B4 (R03057, EC 3.3.2.6). Catalysed by leukotriene-A4 hydrolase: PTSG_12699.
4-Trimethylammoniobutanal <=> 4-Trimethylammoniobutanoate. 4-Trimethylammoniobutanal + NAD+ + H2O <=> 4-Trimethylammoniobutanoate + NADH + H+ (R03283, EC 1.2.1.3). Catalysed by aldehyde dehydrogenase (NAD+): PTSG_05426, PTSG_11163; aldehyde dehydrogenase family 7 member A1: PTSG_07579.
Pseudouridine <=> Pseudouridine 5'-phosphate. ATP + Pseudouridine <=> ADP + Pseudouridine 5'-phosphate (R03315, EC 2.7.1.83). Catalysed by pseudouridylate synthase / pseudouridine kinase: PTSG_00172.
Protein lysine <=> Procollagen 5-hydroxy-L-lysine. Protein lysine + 2-Oxoglutarate + Oxygen <=> Procollagen 5-hydroxy-L-lysine + Succinate + CO2 (R03376, EC 1.14.11.4). Catalysed by lysyl hydroxylase/galactosyltransferase/glucosyltransferase: PTSG_00122.
Procollagen 5-hydroxy-L-lysine <=> 5-(D-Galactosyloxy)-L-lysine-procollagen. UDP-alpha-D-galactose + Procollagen 5-hydroxy-L-lysine <=> UDP + 5-(D-Galactosyloxy)-L-lysine-procollagen (R03380, EC 2.4.1.50). Catalysed by lysyl hydroxylase/galactosyltransferase/glucosyltransferase: PTSG_00122.
L-Hydroxylysine <=> 5-Phosphooxy-L-lysine. GTP + L-Hydroxylysine <=> GDP + 5-Phosphooxy-L-lysine (R03378, EC 2.7.1.81). Catalysed by hydroxylysine kinase: PTSG_07237.
N6,N6,N6-Trimethyl-L-lysine <=> (3S)-3-Hydroxy-N6,N6,N6-trimethyl-L-lysine. N6,N6,N6-Trimethyl-L-lysine + 2-Oxoglutarate + Oxygen <=> (3S)-3-Hydroxy-N6,N6,N6-trimethyl-L-lysine + Succinate + CO2 (R03451, EC 1.14.11.8). Catalysed by trimethyllysine dioxygenase: PTSG_01787.
1D-myo-Inositol 3,4,5,6-tetrakisphosphate <=> 1D-myo-Inositol 1,3,4,5,6-pentakisphosphate. ATP + 1D-myo-Inositol 3,4,5,6-tetrakisphosphate <=> ADP + 1D-myo-Inositol 1,3,4,5,6-pentakisphosphate (R03479, EC 2.7.1.134). Catalysed by inositol-1,3,4-trisphosphate 5/6-kinase / inositol-tetrakisphosphate 1-kinase: PTSG_01647.
Phylloquinone <=> Vitamin K1 epoxide. Phylloquinone + Oxidized dithiothreitol + H2O <=> Vitamin K1 epoxide + Dithiothreitol (R03511, EC 1.17.4.4). Catalysed by vitamin-K-epoxide reductase (warfarin-sensitive): PTSG_04186.
2-Hydroxyglutarate <=> 2-Oxoglutarate. 2-Hydroxyglutarate + FAD <=> 2-Oxoglutarate + FADH2 (R03534, EC 1.1.99.2). Catalysed by 2-hydroxyglutarate dehydrogenase: PTSG_00278.
Carbamate <=> Carbamoyl phosphate. ATP + Carbamate <=> ADP + Carbamoyl phosphate (R01395, EC 6.3.5.5). Catalysed by carbamoyl-phosphate synthase / aspartate carbamoyltransferase / dihydroorotase: PTSG_03067.
L-Selenocysteine <=> L-Alanine + Hydrogen selenide. L-Selenocysteine + Reduced acceptor <=> Hydrogen selenide + L-Alanine + Acceptor (R03599, EC 4.4.1.16). Catalysed by selenocysteine lyase: PTSG_01112.
Hydrogen selenide <=> Selenophosphoric acid. ATP + Hydrogen selenide + H2O <=> AMP + Selenophosphoric acid + Orthophosphate (R03595, EC 2.7.9.3). Catalysed by selenide, water dikinase: PTSG_03247.
Selenophosphoric acid <=> L-Selenocysteinyl-tRNA(Sec). O-Phosphoseryl-tRNA(Sec) + Selenophosphoric acid + H2O <=> L-Selenocysteinyl-tRNA(Sec) + 2 Orthophosphate (R08224, EC 2.9.1.2). Catalysed by O-phospho-L-seryl-tRNASec:L-selenocysteinyl-tRNA synthase: PTSG_08006.
Linoleate <=> Phosphatidylcholine. Phosphatidylcholine + H2O <=> 1-Acyl-sn-glycero-3-phosphocholine + Linoleate (R07064, EC 3.1.1.4). Catalysed by TAG lipase / steryl ester hydrolase / phospholipase A2 / LPA acyltransferase: PTSG_09434.
Glutaminyl-tRNA <=> L-Glutamine. ATP + L-Glutamine + tRNA(Gln) <=> AMP + Diphosphate + Glutaminyl-tRNA (R03652, EC 6.1.1.18). Catalysed by glutaminyl-tRNA synthetase: PTSG_02371.
Tryparedoxin <=> Tryparedoxin disulfide. 2'-Deoxyribonucleoside diphosphate + Tryparedoxin disulfide + H2O <=> Ribonucleoside diphosphate + Tryparedoxin (R08363, EC 1.17.4.1). Catalysed by ribonucleoside-diphosphate reductase subunit M1: PTSG_01558; ribonucleoside-diphosphate reductase subunit M2: PTSG_03851.
Protein lysine <=> Protein N6-methyl-L-lysine. Protein lysine + S-Adenosyl-L-methionine <=> Protein N6-methyl-L-lysine + S-Adenosyl-L-homocysteine (R03875, EC 2.1.1.354, 2.1.1.360, 2.1.1.361, 2.1.1.60). Catalysed by [histone H3]-lysine4 N-trimethyltransferase ASH1L: PTSG_04178; [histone H3]-lysine4 N-trimethyltransferase MLL3: PTSG_07559; [histone H3]-lysine79 N-trimethyltransferase: PTSG_04671; [histone H4]-lysine20 N-methyltransferase SETD8: PTSG_09393; calmodulin-lysine N-methyltransferase: PTSG_12284.
Protein N6-methyl-L-lysine <=> Protein N6,N6-dimethyl-L-lysine. S-Adenosyl-L-methionine + Protein N6-methyl-L-lysine <=> S-Adenosyl-L-homocysteine + Protein N6,N6-dimethyl-L-lysine (R04866, EC 2.1.1.354, 2.1.1.360, 2.1.1.362, 2.1.1.60). Catalysed by [histone H3]-lysine4 N-trimethyltransferase ASH1L: PTSG_04178; [histone H3]-lysine4 N-trimethyltransferase MLL3: PTSG_07559; [histone H3]-lysine79 N-trimethyltransferase: PTSG_04671; [histone H4]-N-methyl-L-lysine20 N-methyltransferase: PTSG_09637; calmodulin-lysine N-methyltransferase: PTSG_12284.
Protein N6,N6-dimethyl-L-lysine <=> Protein N6,N6,N6-trimethyl-L-lysine. S-Adenosyl-L-methionine + Protein N6,N6-dimethyl-L-lysine <=> S-Adenosyl-L-homocysteine + Protein N6,N6,N6-trimethyl-L-lysine (R04867, EC 2.1.1.354, 2.1.1.360, 2.1.1.60). Catalysed by [histone H3]-lysine4 N-trimethyltransferase ASH1L: PTSG_04178; [histone H3]-lysine4 N-trimethyltransferase MLL3: PTSG_07559; [histone H3]-lysine79 N-trimethyltransferase: PTSG_04671; calmodulin-lysine N-methyltransferase: PTSG_12284.
3-Hydroxyisovaleryl-CoA <=> 3-Methylcrotonyl-CoA. 3-Hydroxyisovaleryl-CoA <=> 3-Methylcrotonyl-CoA + H2O (R04137, EC 4.2.1.17). Catalysed by enoyl-CoA hydratase: PTSG_03836; enoyl-CoA hydratase / long-chain 3-hydroxyacyl-CoA dehydrogenase: PTSG_07214.
Globoside <=> alpha-D-Galactosyl-(1->4)-beta-D-galactosyl-(1->4)-beta-D-glucosyl-(1<->1)-ceramide. alpha-D-Galactosyl-(1->4)-beta-D-galactosyl-(1->4)-beta-D-glucosyl-(1<->1)-ceramide + N-Acetyl-D-galactosamine <=> Globoside + H2O (R04184, EC 3.2.1.52). Catalysed by hexosaminidase: PTSG_01337, PTSG_03917, PTSG_05033, PTSG_09649, PTSG_11616, PTSG_11831.
alpha-D-Galactosyl-(1->4)-beta-D-galactosyl-(1->4)-beta-D-glucosyl-(1<->1)-ceramide <=> Lactosylceramide. alpha-D-Galactosyl-(1->4)-beta-D-galactosyl-(1->4)-beta-D-glucosyl-(1<->1)-ceramide + H2O <=> D-Galactose + Lactosylceramide (R03618, EC 3.2.1.22). Catalysed by alpha-galactosidase: PTSG_02182, PTSG_02230, PTSG_06551, PTSG_08545.
(2S,3S)-3-Hydroxy-2-methylbutanoyl-CoA <=> 2-Methylbut-2-enoyl-CoA. (2S,3S)-3-Hydroxy-2-methylbutanoyl-CoA <=> 2-Methylbut-2-enoyl-CoA + H2O (R04204, EC 4.2.1.17). Catalysed by enoyl-CoA hydratase: PTSG_03836; enoyl-CoA hydratase / long-chain 3-hydroxyacyl-CoA dehydrogenase: PTSG_07214.
2-Methylbut-2-enoyl-CoA <=> (S)-2-Methylbutanoyl-CoA. (S)-2-Methylbutanoyl-CoA + Acceptor <=> 2-Methylbut-2-enoyl-CoA + Reduced acceptor (R03172, EC 1.3.8.1, 1.3.8.7). Catalysed by butyryl-CoA dehydrogenase: PTSG_03010; acyl-CoA dehydrogenase: PTSG_04774, PTSG_10677.
2-Aminoethylphosphonate <=> CMP-2-aminoethylphosphonate. CTP + 2-Aminoethylphosphonate <=> Diphosphate + CMP-2-aminoethylphosphonate (R04247, EC 2.7.7.14). Catalysed by ethanolamine-phosphate cytidylyltransferase: PTSG_08037.
CMP-2-aminoethylphosphonate <=> Diacylglyceryl-2-aminoethylphosphonate. CMP-2-aminoethylphosphonate + 1,2-Diacyl-sn-glycerol <=> CMP + Diacylglyceryl-2-aminoethylphosphonate (R04920, EC 2.7.8.1). Catalysed by choline/ethanolamine phosphotransferase: PTSG_09909.
O-1-Alk-1-enyl-2-acyl-sn-glycero-3-phosphoethanolamine <=> 1-Alkenyl-2-acylglycerol. O-1-Alk-1-enyl-2-acyl-sn-glycero-3-phosphoethanolamine + CMP <=> 1-Alkenyl-2-acylglycerol + CDP-ethanolamine (R07384, EC 2.7.8.1). Catalysed by choline/ethanolamine phosphotransferase: PTSG_09909.
Phosphatidylinositol-3,4,5-trisphosphate <=> 1-Phosphatidyl-D-myo-inositol 4,5-bisphosphate. Phosphatidylinositol-3,4,5-trisphosphate + H2O <=> 1-Phosphatidyl-D-myo-inositol 4,5-bisphosphate + Orthophosphate (R04513, EC 3.1.3.67). Catalysed by phosphatidylinositol-3,4,5-trisphosphate 3-phosphatase and dual-specificity protein phosphatase PTEN: PTSG_10560.
Phosphatidylinositol-3,4,5-trisphosphate <=> 1-Phosphatidyl-D-myo-inositol 4,5-bisphosphate. ATP + 1-Phosphatidyl-D-myo-inositol 4,5-bisphosphate <=> ADP + Phosphatidylinositol-3,4,5-trisphosphate (R04545, EC 2.7.1.153). Catalysed by phosphatidylinositol-4,5-bisphosphate 3-kinase catalytic subunit alpha/beta/delta: PTSG_02075; phosphatidylinositol-4,5-bisphosphate 3-kinase catalytic subunit gamma: PTSG_12633.
N-Acetyl-D-galactosaminyl-(N-acetylneuraminyl)-D-galactosyl-D-glucosylceramide <=> GM3. N-Acetyl-D-galactosaminyl-(N-acetylneuraminyl)-D-galactosyl-D-glucosylceramide + H2O <=> GM3 + N-Acetyl-D-galactosamine (R04586, EC 3.2.1.52). Catalysed by hexosaminidase: PTSG_01337, PTSG_03917, PTSG_05033, PTSG_09649, PTSG_11616, PTSG_11831.
GM3 <=> Lactosylceramide. Lactosylceramide + N-Acetylneuraminate <=> GM3 + H2O (R03491, EC 3.2.1.18). Catalysed by sialidase-1: PTSG_03568, PTSG_04204.
5-Hydroxyindoleacetaldehyde <=> 5-Hydroxyindoleacetate. 5-Hydroxyindoleacetaldehyde + NAD+ + H2O <=> 5-Hydroxyindoleacetate + H+ + NADH (R04903, EC 1.2.1.3). Catalysed by aldehyde dehydrogenase (NAD+): PTSG_05426, PTSG_11163; aldehyde dehydrogenase family 7 member A1: PTSG_07579.
Se-Methyl-L-selenocysteine <=> Methaneselenol. Se-Methyl-L-selenocysteine + H2O <=> Pyruvate + Ammonia + Methaneselenol (R09366, EC 4.4.1.1, 4.4.1.13). Catalysed by kynurenine---oxoglutarate transaminase / cysteine-S-conjugate beta-lyase / glutamine---phenylpyruvate transaminase: PTSG_07452; cystathionine gamma-lyase: PTSG_08968.
L-Selenocystathionine <=> Selenohomocysteine. L-Selenocystathionine + H2O <=> Selenohomocysteine + Ammonia + Pyruvate (R04941, EC 4.4.1.13). Catalysed by kynurenine---oxoglutarate transaminase / cysteine-S-conjugate beta-lyase / glutamine---phenylpyruvate transaminase: PTSG_07452.
Selenohomocysteine <=> L-Selenomethionine. Selenohomocysteine + 5-Methyltetrahydropteroyltri-L-glutamate <=> L-Selenomethionine + Tetrahydropteroyltri-L-glutamate (R09365, EC 2.1.1.13). Catalysed by 5-methyltetrahydrofolate--homocysteine methyltransferase: PTSG_01727.
L-Selenomethionine <=> Methaneselenol. L-Selenomethionine + H2O <=> Methaneselenol + Ammonia + 2-Oxobutanoate (R04770, EC 4.4.1.1). Catalysed by cystathionine gamma-lyase: PTSG_08968.
L-Selenomethionine <=> Selenomethionyl-tRNA(Met). ATP + L-Selenomethionine + tRNA(Met) <=> AMP + Diphosphate + Selenomethionyl-tRNA(Met) (R04773, EC 6.1.1.10). Catalysed by methionyl-tRNA synthetase: PTSG_03376, PTSG_06498.
D-Urobilinogen <=> Bilirubin beta-diglucuronide. Bilirubin beta-diglucuronide + 2 H2O + 3 Reduced acceptor <=> D-Urobilinogen + 2 D-Glucuronate + 3 Acceptor (R04979, EC 3.2.1.31). Catalysed by beta-glucuronidase: PTSG_05914.
GA2 <=> Lactosylceramide. GA2 + H2O <=> Lactosylceramide + N-Acetyl-D-galactosamine (R03492, EC 3.2.1.52). Catalysed by hexosaminidase: PTSG_01337, PTSG_03917, PTSG_05033, PTSG_09649, PTSG_11616, PTSG_11831.
trans-3-Chloroacrylic acid <=> trans-3-Chloroallyl aldehyde. trans-3-Chloroallyl aldehyde + H2O <=> trans-3-Chloroacrylic acid + 2 H+ (R05237, EC 1.2.1.3). Catalysed by aldehyde dehydrogenase (NAD+): PTSG_05426, PTSG_11163.
trans-3-Chloroallyl aldehyde <=> trans-3-Chloro-2-propene-1-ol. trans-3-Chloro-2-propene-1-ol + NAD+ <=> trans-3-Chloroallyl aldehyde + NADH + H+ (R05233, EC 1.1.1.1). Catalysed by S-(hydroxymethyl)glutathione dehydrogenase / alcohol dehydrogenase: PTSG_06707.
cis-3-Chloroacrylic acid <=> cis-3-Chloroallyl aldehyde. cis-3-Chloroallyl aldehyde + H2O <=> cis-3-Chloroacrylic acid + 2 H+ (R05238, EC 1.2.1.3). Catalysed by aldehyde dehydrogenase (NAD+): PTSG_05426, PTSG_11163.
cis-3-Chloroallyl aldehyde <=> cis-3-Chloro-2-propene-1-ol. cis-3-Chloro-2-propene-1-ol + NAD+ <=> cis-3-Chloroallyl aldehyde + NADH + H+ (R05234, EC 1.1.1.1). Catalysed by S-(hydroxymethyl)glutathione dehydrogenase / alcohol dehydrogenase: PTSG_06707.
Chloroacetic acid <=> Chloroacetaldehyde. Chloroacetaldehyde + NAD+ + H2O <=> Chloroacetic acid + NADH + H+ (R05286, EC 1.2.1.3). Catalysed by aldehyde dehydrogenase (NAD+): PTSG_05426, PTSG_11163.
1-(1-Alkenyl)-sn-glycero-3-phosphoethanolamine <=> O-1-Alk-1-enyl-2-acyl-sn-glycero-3-phosphoethanolamine. O-1-Alk-1-enyl-2-acyl-sn-glycero-3-phosphoethanolamine + H2O <=> 1-(1-Alkenyl)-sn-glycero-3-phosphoethanolamine + Carboxylate (R07379, EC 3.1.1.4). Catalysed by TAG lipase / steryl ester hydrolase / phospholipase A2 / LPA acyltransferase: PTSG_09434.
N-Acetyl-D-galactosamine <=> N-Acetyl-alpha-D-galactosamine 1-phosphate. N-Acetyl-D-galactosamine + ATP <=> N-Acetyl-alpha-D-galactosamine 1-phosphate + ADP (R08967, EC 2.7.1.157). Catalysed by N-acetylgalactosamine kinase: PTSG_06504.
Links Long-chain acyl-CoA and CoA. Long-chain acyl-CoA + H2O <=> Long-chain fatty acid + CoA (R09450, EC 3.1.2.2). Catalysed by acyl-coenzyme A thioesterase 7: PTSG_02905.
Phosphatidylinositol-3,4,5-trisphosphate <=> 1-Phosphatidyl-1D-myo-inositol 3,4-bisphosphate. Phosphatidylinositol-3,4,5-trisphosphate + H2O <=> 1-Phosphatidyl-1D-myo-inositol 3,4-bisphosphate + Orthophosphate (R09827, EC 3.1.3.36, 3.1.3.86). Catalysed by inositol polyphosphate 5-phosphatase INPP5B/F: PTSG_02873; phosphatidylinositol-3,4,5-trisphosphate 5-phosphatase 2: PTSG_07791; inositol polyphosphate 5-phosphatase INPP5E: PTSG_12561; synaptojanin: PTSG_08619.
Leukotriene C4 <=> Leukotriene D4. Leukotriene C4 + H2O <=> Leukotriene D4 + L-Glutamate (R09875, EC 3.4.19.14). Catalysed by gamma-glutamyltranspeptidase / glutathione hydrolase / leukotriene-C4 hydrolase: PTSG_06595.
2,3-Epoxymenaquinone <=> Menaquinone. 2,3-Epoxymenaquinone + Dithiothreitol <=> Menaquinone + Oxidized dithiothreitol + H2O (R09992, EC 1.17.4.4). Catalysed by vitamin-K-epoxide reductase (warfarin-sensitive): PTSG_04186.
Linamarin <=> Acetone cyanohydrin. Linamarin + H2O <=> Acetone cyanohydrin + beta-D-Glucose (R10040, EC 3.2.1.21). Catalysed by beta-glucosidase: PTSG_00514.
Very-long-chain (3R)-3-hydroxyacyl-CoA <=> Very-long-chain 3-oxoacyl-CoA. Very-long-chain (3R)-3-hydroxyacyl-CoA + NADP+ <=> Very-long-chain 3-oxoacyl-CoA + NADPH + H+ (R10826, EC 1.1.1.330). Catalysed by 17beta-estradiol 17-dehydrogenase / very-long-chain 3-oxoacyl-CoA reductase: PTSG_04111, PTSG_09135.
Very-long-chain (3R)-3-hydroxyacyl-CoA <=> Very-long-chain trans-2,3-dehydroacyl-CoA. Very-long-chain (3R)-3-hydroxyacyl-CoA <=> Very-long-chain trans-2,3-dehydroacyl-CoA + H2O (R10827, EC 4.2.1.134). Catalysed by very-long-chain (3R)-3-hydroxyacyl-CoA dehydratase: PTSG_07138.
1-Phosphatidyl-1D-myo-inositol 3,5-bisphosphate <=> 1-Phosphatidyl-1D-myo-inositol 5-phosphate. 1-Phosphatidyl-1D-myo-inositol 3,5-bisphosphate + H2O <=> 1-Phosphatidyl-1D-myo-inositol 5-phosphate + Orthophosphate (R10928, EC 3.1.3.95). Catalysed by myotubularin-related protein 1/2: PTSG_09234; myotubularin-related protein 6/7/8: PTSG_01664; myotubularin-related protein 14: PTSG_05869.
1-Phosphatidyl-1D-myo-inositol 5-phosphate <=> 1-Phosphatidyl-D-myo-inositol 4,5-bisphosphate. ATP + 1-Phosphatidyl-1D-myo-inositol 5-phosphate <=> ADP + 1-Phosphatidyl-D-myo-inositol 4,5-bisphosphate (R05803, EC 2.7.1.149). Catalysed by 1-phosphatidylinositol-5-phosphate 4-kinase: PTSG_00008, PTSG_00009.
(S)-2-Aminobutanoate <=> 2-Oxobutanoate. (S)-2-Aminobutanoate + 2-Oxoglutarate <=> 2-Oxobutanoate + L-Glutamate (R10991, EC 2.6.1.42). Catalysed by branched-chain amino acid aminotransferase: PTSG_11591.
(S)-2-Aminobutanoate <=> gamma-L-Glutamyl-L-2-aminobutyrate. ATP + L-Glutamate + (S)-2-Aminobutanoate <=> ADP + Orthophosphate + gamma-L-Glutamyl-L-2-aminobutyrate (R10993, EC 6.3.2.2). Catalysed by glutamate---cysteine ligase regulatory subunit: PTSG_08265.
gamma-L-Glutamyl-L-2-aminobutyrate <=> Ophthalmate. ATP + gamma-L-Glutamyl-L-2-aminobutyrate + Glycine <=> ADP + Orthophosphate + Ophthalmate (R10994, EC 6.3.2.3). Catalysed by glutathione synthase: PTSG_00178.
1-Phosphatidyl-1D-myo-inositol 3,5-bisphosphate <=> 1-Phosphatidyl-1D-myo-inositol 3-phosphate. 1-Phosphatidyl-1D-myo-inositol 3,5-bisphosphate + H2O <=> 1-Phosphatidyl-1D-myo-inositol 3-phosphate + Orthophosphate (R12124, EC 3.1.3.-). Catalysed by phosphatidylinositol 3,5-bisphosphate 5-phosphatase: PTSG_09081.
Polyprenol <=> Dolichol. Dolichol + NADP+ <=> Polyprenol + NADPH + H+ (R12299, EC 1.3.1.94). Catalysed by 3-oxo-5-alpha-steroid 4-dehydrogenase 3 / polyprenol reductase: PTSG_08028.
Dolichol <=> Dolichyl phosphate. CTP + Dolichol <=> CDP + Dolichyl phosphate (R01018, EC 2.7.1.108). Catalysed by dolichol kinase: PTSG_09670.
Dolichal <=> ditrans,polycis-Polyprenal. Dolichal + NADP+ <=> ditrans,polycis-Polyprenal + NADPH + H+ (R13444, EC 1.3.1.94). Catalysed by 3-oxo-5-alpha-steroid 4-dehydrogenase 3 / polyprenol reductase: PTSG_08028.
C22972 <=> C22966 + Hexadecanoic acid. C22972 + H2O <=> C22966 + Hexadecanoic acid (R12687, EC 3.-.-.-). Catalysed by GPI inositol-deacylase: PTSG_04576.
Daidzin <=> Daidzein. Daidzin + H2O <=> Daidzein + beta-D-Glucose (R13051, EC 3.2.1.21). Catalysed by beta-glucosidase: PTSG_00514.
Acyl-[acyl-carrier protein] + Malonyl-[acyl-carrier protein] <=> 3-Oxoacyl-[acyl-carrier protein] + CO2 + Acyl-carrier protein (R02768, EC 2.3.1.179). Catalysed by 3-oxoacyl-[acyl-carrier-protein] synthase II: PTSG_05147.

[Other genes on the map]
PTSG_03018: Rieske iron sulfur protein [K00411; EC 7.1.1.8]
PTSG_01389: cytochrome c1 [K00413]
PTSG_00919: uncharacterized protein [K00415]
PTSG_05895: ubiquinol-cytochrome c reductase hinge protein [K00416]
PTSG_10179: uncharacterized protein [K00418]
PTSG_07679: uncharacterized protein [K00419]
PTSG_00250: uncharacterized protein [K01549]
PTSG_08418: uncharacterized protein [K02127]
PTSG_09890: ATP synthase subunit alpha isoform [K02132]
PTSG_00042: ATP synthase subunit beta [K02133; EC 7.1.2.2]
PTSG_02580: ATP synthase subunit gamma [K02136]
PTSG_09120: uncharacterized protein [K02137]
PTSG_03703: uncharacterized protein [K02138]
PTSG_05225: uncharacterized protein [K02140]
PTSG_08622: uncharacterized protein [K02144]
PTSG_05568: Atp6v1a-prov protein [K02145; EC 7.1.2.2]
PTSG_00988: proton ATPase accessory subunit [K02146]
PTSG_05481: uncharacterized protein [K02148]
PTSG_03533: uncharacterized protein [K02150]
PTSG_08705: V-type proton ATPase subunit F [K02151]
PTSG_09884: uncharacterized protein [K02152]
PTSG_05938: uncharacterized protein [K02153]
PTSG_05994: Atp6v0a1 protein [K02154]
PTSG_00506: vacuolar ATP synthase proteolipid subunit [K02155]
PTSG_12935: cytochrome c oxidase assembly protein COX11 [K02258]
PTSG_08773: cytochrome c oxidase copper chaperone [K02260]
PTSG_08367: uncharacterized protein [K02263]
PTSG_09364: oxidase heme a,cytochrome [K02264]
PTSG_10486: uncharacterized protein [K02265]
PTSG_01968: cytochrome c oxidase polypeptide VIa [K02266]
PTSG_03966: uncharacterized protein [K02266]
PTSG_04080: cytochrome c oxidase polypeptide VIb [K02267]
PTSG_12706: RbsD or FucU transporter [K02431; EC 5.1.3.29]
PTSG_01987: glucosamine-6-phosphate deaminase 1 [K02564; EC 3.5.99.6]
PTSG_03793: uncharacterized protein [K03372; EC 2.3.1.-]
PTSG_12683: uncharacterized protein [K03661]
PTSG_00422: uncharacterized protein [K03885; EC 1.6.5.9]
PTSG_00245: NADH dehydrogenase iron-sulfur protein 4 [K03937]
PTSG_08108: uncharacterized protein [K03938]
PTSG_05372: uncharacterized protein [K03939]
PTSG_11060: uncharacterized protein [K03946]
PTSG_07232: uncharacterized protein [K03949]
PTSG_02126: uncharacterized protein [K03950]
PTSG_12651: uncharacterized protein [K03951]
PTSG_00211: uncharacterized protein [K03952]
PTSG_07208: uncharacterized protein [K03953]
PTSG_02789: acyl carrier protein [K03955]
PTSG_06535: acyl carrier protein [K03955]
PTSG_02741: uncharacterized protein [K03959]
PTSG_06090: uncharacterized protein [K03964]
PTSG_05482: uncharacterized protein [K03965]
PTSG_01286: uncharacterized protein [K03966]
PTSG_06195: uncharacterized protein [K05289]
PTSG_07678: uncharacterized protein [K05290]
PTSG_03281: uncharacterized protein [K05291]
PTSG_08058: uncharacterized protein [K05292]
PTSG_03778: uncharacterized protein [K05535; EC 2.4.1.-]
PTSG_05648: somatic cytochrome c [K08738]
PTSG_08157: delta-12 fatty acid desaturase [K10256; EC 1.14.19.6, 1.14.19.22]
PTSG_04425: uncharacterized protein [K11352]
PTSG_08081: uncharacterized protein [K11353]

Name of this pathway: Metabolic pathways - Salpingoeca rosetta
KEGG pathway sre01100

[Modules complete in this genome]
Serine biosynthesis, glycerate-3P => serine (M00020)
Shikimate pathway, phosphoenolpyruvate + erythrose-4P => chorismate (M00022)
Histidine biosynthesis, PRPP => histidine (M00026)
Guanine ribonucleotide biosynthesis, IMP => GDP,GTP (M00050)
Pyrimidine ribonucleotide biosynthesis, UMP => UDP/UTP,CDP/CTP (M00052)
Inositol phosphate metabolism, PI=> PIP2 => Ins(1,4,5)P3 => Ins(1,3,4,5)P4 (M00130)
Polyamine biosynthesis, arginine => ornithine => putrescine (M00134)
Deoxyribonucleotide biosynthesis, ADP/GDP/CDP/UDP => dATP/dGTP/dCTP/dUTP (M00053)
beta-Oxidation, acyl-CoA synthesis (M00086)
C1-unit interconversion, eukaryotes (M00141)
Cysteine biosynthesis, homocysteine + serine => cysteine (M00338)
Tyrosine degradation, tyrosine => homogentisate (M00044)
NADH dehydrogenase (ubiquinone) Fe-S protein/flavoprotein complex, mitochondria (M00143)
Citrate cycle, first carbon oxidation, oxaloacetate => 2-oxoglutarate (M00010)
Pentose phosphate pathway (Pentose phosphate cycle) (M00004)
PRPP biosynthesis, ribose-5P => PRPP (M00005)
Pentose phosphate pathway, oxidative phase, glucose-6P => ribulose-5P (M00006)
Pentose phosphate pathway, non-oxidative phase, fructose-6P => ribose-5P (M00007)
Proline biosynthesis, glutamate => proline (M00015)
Acylglycerol degradation (M00098)
Sphingosine degradation (M00100)
Propanoyl-CoA metabolism, propanoyl-CoA => succinyl-CoA (M00741)
UDP-Glc biosynthesis, Glc => UDP-Glc (M00549)
Sulfoglycolipids biosynthesis, ceramide/1-alkyl-2-acylglycerol => sulfatide/seminolipid (M00067)
N-glycosylation by oligosaccharyltransferase (M00072)
N-glycan precursor trimming (M00073)
Pyruvate oxidation, pyruvate => acetyl-CoA (M00307)
Fatty acid elongation in mitochondria (M00085)
beta-Oxidation (M00087)
Triacylglycerol biosynthesis (M00089)
Phosphatidylcholine (PC) biosynthesis, PE => PC (M00091)
Phosphatidylethanolamine (PE) biosynthesis, ethanolamine => PE (M00092)
beta-Oxidation, peroxisome, VLCFA (M00861)
Tetrahydrobiopterin biosynthesis, GTP => BH4 (M00842)
Arginine biosynthesis, ornithine => arginine (M00844)
Glycogen degradation, glycogen => glucose-6P (M00855)
Glycogen biosynthesis, glucose-1P => glycogen/starch (M00854)
UDP-GlcNAc biosynthesis, eukaryotes, Fru-6P => UDP-GlcNAc (M00892)
O-glycan biosynthesis, mannose type (core M3) (M00872)
Pyrimidine deoxyribonucleotide biosynthesis, UDP => dTTP (M00938)
Proline degradation, proline => glutamate (M00970)
Proline metabolism (M00972)
Adenine ribonucleotide degradation, AMP => Urate (M00958)
NAD biosynthesis, tryptophan => quinolinate => NAD (M00912)
Pyridoxal phosphate biosynthesis, R5P + glyceraldehyde-3P + glutamine => pyridoxal-P (M00916)
GDP-L-Fuc biosynthesis, GDP-Man => GDP-L-Fuc (M01016)
UDP-GlcA/GalA biosynthesis, UDP-Glc => UDP-GlcA => UDP-GalA (M00999)
UDP-Galf biosynthesis, UDP-Glc => UDP-Galf (M01004)
UDP-GlcNAc biosynthesis, GlcNAc => UDP-GlcNAc (M01003)
GDP-L-Fuc biosynthesis, L-Fuc => GDP-L-Fuc (M01001)
GDP-Man biosynthesis, Fru-6P => GDP-Man (M01000)

[Related pathways]
Glycolysis / Gluconeogenesis; Citrate cycle (TCA cycle); Pentose phosphate pathway; Pentose and glucuronate interconversions; Fructose and mannose metabolism; Galactose metabolism; Ascorbate and aldarate metabolism; Fatty acid biosynthesis; Fatty acid elongation; Fatty acid degradation; Steroid biosynthesis; Ubiquinone and other terpenoid-quinone biosynthesis; Oxidative phosphorylation; Arginine biosynthesis; Purine metabolism; Caffeine metabolism; Pyrimidine metabolism; Alanine, aspartate and glutamate metabolism; Glycine, serine and threonine metabolism; Monobactam biosynthesis; Cysteine and methionine metabolism; Valine, leucine and isoleucine degradation; Valine, leucine and isoleucine biosynthesis; Lysine biosynthesis; Lysine degradation; Arginine and proline metabolism; Histidine metabolism; Tyrosine metabolism; Phenylalanine metabolism; Tryptophan metabolism; Phenylalanine, tyrosine and tryptophan biosynthesis; beta-Alanine metabolism; Taurine and hypotaurine metabolism; Phosphonate and phosphinate metabolism; Selenocompound metabolism; Cyanoamino acid metabolism; D-Amino acid metabolism; Glutathione metabolism; Starch and sucrose metabolism; N-Glycan biosynthesis; Other glycan degradation; Various types of N-glycan biosynthesis; Other types of O-glycan biosynthesis; Mannose type O-glycan biosynthesis; Amino sugar and nucleotide sugar metabolism; Glycosaminoglycan degradation; Biosynthesis of various nucleotide sugars; Glycerolipid metabolism; Inositol phosphate metabolism; Glycosylphosphatidylinositol (GPI)-anchor biosynthesis; Glycerophospholipid metabolism; Ether lipid metabolism; Arachidonic acid metabolism; alpha-Linolenic acid metabolism; Sphingolipid metabolism; Glycosphingolipid biosynthesis - globo and isoglobo series; Glycosphingolipid biosynthesis - ganglio series; Pyruvate metabolism; Glyoxylate and dicarboxylate metabolism; Propanoate metabolism; Butanoate metabolism; One carbon pool by folate; Carbon fixation by Calvin cycle; Thiamine metabolism; Riboflavin metabolism; Vitamin B6 metabolism; Nicotinate and nicotinamide metabolism; Pantothenate and CoA biosynthesis; Biotin metabolism; Lipoic acid metabolism; Folate biosynthesis; Porphyrin metabolism; Terpenoid backbone biosynthesis; Nitrogen metabolism; Sulfur metabolism; Biosynthesis of various plant secondary metabolites; Biosynthesis of unsaturated fatty acids
